EMBL GEMs Acetivibrio cellulolyticus CD2: Anaplerotic Reactions
Organism: Acetivibrio cellulolyticus CD2
5 reactions and 4 genes.
The model file names no subsystems; reactions are grouped by the subsystem or pathway that their identifiers have in BiGG, VMH, KEGG or MetaCyc, so a group may be only a fragment of its pathway.

1. Malic enzyme (NAD), EC 1.1.1.39
   L-Malate + NAD+ -> CO2 + NADH + Pyruvate  (cytosol)
   Genes: WP_010243801.1

2. Malic enzyme (NADP), EC 1.1.1.40
   L-Malate + NADP+ -> CO2 + NADPH + Pyruvate  (cytosol)
   Genes: WP_010243801.1

3. Inorganic diphosphatase, EC 3.6.1.1
   H2O + Diphosphate -> H+ + 2 Phosphate  (cytosol)
   Genes: WP_010681135.1 or WP_010681136.1

4. Inorganic triphosphatase, EC 3.6.1.25
   H2O + Inorganic triphosphate -> H+ + Phosphate + Diphosphate  (cytosol)
   Genes: WP_010681136.1

5. Phosphoenolpyruvate carboxykinase, EC 4.1.1.49
   ATP + Oxaloacetate -> ADP + CO2 + Phosphoenolpyruvate  (cytosol)
   Genes: WP_010251175.1